Pentose and glucuronate interconversions in Levilactobacillus brevis
Subsystem of Lactobacillus brevis strain Lb1595 (Tjmoutinho/Lactobacillus), a genome-scale metabolic model of Levilactobacillus brevis. It holds 15 reactions and 21 genes.
The model file names no subsystems; reactions are grouped by the subsystem or pathway that their identifiers have in BiGG, VMH, KEGG or MetaCyc, so a group may be only a fragment of its pathway.

reaction | equation | compartment | EC | gene rule | PMID
ATP:D-ribulose 5-phosphotransferase | ATP + D-Ribulose <-> ADP + H+ + D-Ribulose5-phosphate | cytosol | 2.7.1.16, 2.7.1.47 | 1580__SBML_DOT?SBML_DOT__peg_._1405 or 1580__SBML_DOT?SBML_DOT__peg_._354 | -
D-xylose aldose-ketose-isomerase | Xylose <-> D-Lyxulose | cytosol | 5.3.1.5 | 1580__SBML_DOT?SBML_DOT__peg_._479 or 1580__SBML_DOT?SBML_DOT__peg_._1429 | -
ATP:D-xylulose 5-phosphotransferase | ATP + D-Lyxulose <-> ADP + H+ + D-Xylulose5-phosphate | cytosol | 2.7.1.17 | 1580__SBML_DOT?SBML_DOT__peg_._478 | -
L-ribulose-5-phosphate 4-epimerase | L-ribulose-5-phosphate <-> D-Xylulose5-phosphate | cytosol | 5.1.3.4 | 1580__SBML_DOT?SBML_DOT__peg_._1406 | -
UTP:alpha-D-glucose-1-phosphate uridylyltransferase | UTP + Glucose-1-phosphate <-> PPi + UDP-glucose | cytosol | 2.7.7.9 | 1580__SBML_DOT?SBML_DOT__peg_._1813 | -
D-Galacturonate aldose-ketose-isomerase | D-Galacturonate <-> D-Tagaturonate | cytosol | 5.3.1.12 | 1580__SBML_DOT?SBML_DOT__peg_._512 or 1580__SBML_DOT?SBML_DOT__peg_._527 | -
D-Mannonate:NAD+ 5-oxidoreductase | NAD + D-Mannonate <-> NADH + H+ + D-Fructuronate | cytosol | 1.1.1.57 | 1580__SBML_DOT?SBML_DOT__peg_._523 | -
D-glucuronate aldose-ketose-isomerase | Glucuronate <-> D-Fructuronate | cytosol | 5.3.1.12 | 1580__SBML_DOT?SBML_DOT__peg_._512 or 1580__SBML_DOT?SBML_DOT__peg_._527 | -
L-Arabitol:NADP+ 1-oxidoreductase | NADP + L-Lyxitol <-> NADPH + H+ + L-Arabinose | cytosol | 1.1.1.21 | 1580__SBML_DOT?SBML_DOT__peg_._1001 or 1580__SBML_DOT?SBML_DOT__peg_._2236 or 1580__SBML_DOT?SBML_DOT__peg_._992 | -
L-Arabinose aldose-ketose-isomerase | L-Arabinose <-> L-Ribulose | cytosol | 5.3.1.4 | 1580__SBML_DOT?SBML_DOT__peg_._1407 or 1580__SBML_DOT?SBML_DOT__peg_._830 | -
ATP:L-ribulose 5-phosphotransferase | ATP + L-Ribulose <-> ADP + H+ + L-ribulose-5-phosphate | cytosol | 2.7.1.16 | 1580__SBML_DOT?SBML_DOT__peg_._1405 | -
L-ribulose-5-phosphate 3-epimerase | L-ribulose-5-phosphate <-> L-Xylulose 5-phosphate | cytosol | 5.-.-.-, 5.1.3.1, 5.1.3.22 | 1580__SBML_DOT?SBML_DOT__peg_._1167 or 1580__SBML_DOT?SBML_DOT__peg_._2298 | -
D-mannonate hydro-lyase | D-Mannonate -> H2O + 2-keto-3-deoxygluconate | cytosol | 4.2.1.8 | 1580__SBML_DOT?SBML_DOT__peg_._516 | -
2-Dehydro-3-deoxy-D-gluconate:NAD+ 5-oxidoreductase | NAD + 2-keto-3-deoxygluconate <-> NADH + H+ + 2,5-Diketo-3-deoxy-D-gluconate | cytosol | 1.1.1.125, 1.1.1.127 | (1580__SBML_DOT?SBML_DOT__peg_._1130 or 1580__SBML_DOT?SBML_DOT__peg_._986) or (1580__SBML_DOT?SBML_DOT__peg_._1130 or 1580__SBML_DOT?SBML_DOT__peg_._986) | -
L-xylulose 1-phosphate glycolaldehyde-lyase (glycerone-phosphate-forming) | L-Xylulose 1-phosphate <-> Glycerone-phosphate + Glycolaldehyde | cytosol | 4.1.2.19 | 1580__SBML_DOT?SBML_DOT__peg_._692 | -